One subsystem of AGORA2 Klebsiella pneumoniae UHKPC29, a genome-scale metabolic model of Klebsiella pneumoniae UHKPC29, version 2.01: 6 reactions and 11 genes.
Reactions are grouped by the subsystem they have in other AGORA2 strains.

1. GTP:alpha-D-glucose-1-phosphate guanylyltransferase
   D-Glucose 1-phosphate + GTP + proton → GDP-glucose + Diphosphate  (cytoplasm)
   Genes: WP_002898180.1 or HK47_RS04690

2. CDP-3,6-dideoxy-D-glucose 2-epimerase
   CDP-3,6-dideoxy-D-glucose ⇌ CDP-3,6-dideoxy-D-mannose  (cytoplasm)
   Genes: HK47_RS12590

3. ADP:glucose-1-phosphate adenylyltransferase
   ADP + D-Glucose 1-phosphate + proton ⇌ ADP alpha-D-glucoside(2-) + hydrogenphosphate  (cytoplasm)
   Genes: WP_002915159.1

4. Glucose-1-Phosphate Thymidylyltransferase, EC 2.7.7.24
   dTTP + D-Glucose 1-phosphate + proton → dTDP-glucose(2-) + Diphosphate  (cytoplasm)
   Genes: HK47_RS12605 or WP_002883307.1

5. DTDPglucose 4, 6-Dehydratase, EC 4.2.1.46
   dTDP-glucose(2-) → dTDP-4-dehydro-6-deoxy-alpha-D-glucose(2-) + Water  (cytoplasm)
   Genes: HK47_RS14555 or HK47_RS12600 or WP_002883303.1

6. ATP:D-ribose-5-phosphate 1-phosphotransferase
   ATP + alpha-D-Ribose 5-phosphate ⇌ ADP + proton + D-Ribose 1,5-bisphosphate  (cytoplasm)
   Genes: WP_002910100.1 or HK47_RS04010

Genes: WP_002898180.1, HK47_RS04690, HK47_RS12590, WP_002915159.1, HK47_RS12605, WP_002883307.1, WP_002910100.1, HK47_RS04010, HK47_RS14555, HK47_RS12600, WP_002883303.1

Subsystem: Nucleotide sugar metabolism